One subsystem of bin20.fa_assembly.RAST.mdl (vicru93/Community-scale-metabolic-modelling-in-AD), a genome-scale metabolic model of an organism or community that the file does not name: 12 reactions and 11 genes.
The model file names no subsystems; reactions are grouped by the subsystem or pathway that their identifiers have in BiGG, VMH, KEGG or MetaCyc, so a group may be only a fragment of its pathway.

1. Propanoyl-CoA:carbon-dioxide ligase (ADP-forming), EC 6.4.1.3
   ATP + Propionyl-CoA + H2CO3 → ADP + Phosphate + H+ + D-methylmalonyl-CoA  (cytosol)
   Genes: bin20.fa_assembly.RAST.CDS.806

2. Methylmalonyl-CoA epimerase, EC 5.1.99.1
   L-methylmalonyl-CoA ⇌ D-methylmalonyl-CoA  (cytosol)
   Genes: bin20.fa_assembly.RAST.CDS.807_mRNA and bin20.fa_assembly.RAST.CDS.807

3. L-Isoleucine:2-oxoglutarate aminotransferase, EC 2.6.1.42
   2-Oxoglutarate + L-Isoleucine ⇌ L-Glutamate + 3MOP  (cytosol)
   Genes: bin20.fa_assembly.RAST.CDS.662 and bin20.fa_assembly.RAST.CDS.662_mRNA

4. L-Valine:2-oxoglutarate aminotransferase, EC 2.6.1.6, 2.6.1.42
   2-Oxoglutarate + L-Valine ⇌ L-Glutamate + 3-Methyl-2-oxobutanoate  (cytosol)
   Genes: bin20.fa_assembly.RAST.CDS.662 and bin20.fa_assembly.RAST.CDS.662_mRNA

5. L-Leucine:2-oxoglutarate aminotransferase, EC 2.6.1.6, 2.6.1.42, 2.6.1.67
   2-Oxoglutarate + L-Leucine ⇌ L-Glutamate + 4MOP  (cytosol)
   Genes: bin20.fa_assembly.RAST.CDS.662 and bin20.fa_assembly.RAST.CDS.662_mRNA

6. rxn07432, EC 1.2.4.4
   TPP + H+ + 4MOP → CO2 + 3-Methyl-1-hydroxybutyl-TPP  (cytosol)
   Genes: bin20.fa_assembly.RAST.CDS.2417

7. rxn07433, EC 1.2.4.4
   Lipoamide + 3-Methyl-1-hydroxybutyl-TPP ⇌ TPP + S-(3-Methylbutanoyl)-dihydrolipoamide-E  (cytosol)
   Genes: bin20.fa_assembly.RAST.CDS.2417

8. rxn07431, EC 1.2.4.4
   Lipoamide + 2-Methyl-1-hydroxypropyl-TPP ⇌ TPP + S-(2-Methylpropionyl)-dihydrolipoamide  (cytosol)
   Genes: bin20.fa_assembly.RAST.CDS.2417

9. rxn07434, EC 1.2.4.4
   TPP + H+ + 3MOP → CO2 + 2-Methyl-1-hydroxybutyl-TPP  (cytosol)
   Genes: bin20.fa_assembly.RAST.CDS.2417

10. rxn07435, EC 1.2.4.4
   Lipoamide + 2-Methyl-1-hydroxybutyl-TPP ⇌ TPP + S-(2-Methylbutanoyl)-dihydrolipoamide-E  (cytosol)
   Genes: bin20.fa_assembly.RAST.CDS.2417

11. rxn07430, EC 1.2.4.4
   TPP + H+ + 3-Methyl-2-oxobutanoate → CO2 + 2-Methyl-1-hydroxypropyl-TPP  (cytosol)
   Genes: bin20.fa_assembly.RAST.CDS.2417

12. (R)-Methylmalonyl-CoA CoA-carbonylmutase, EC 5.4.99.2
   Succinyl-CoA → L-methylmalonyl-CoA  (cytosol)
   Genes: bin20.fa_assembly.RAST.CDS.2010 and bin20.fa_assembly.RAST.CDS.810_mRNA and bin20.fa_assembly.RAST.CDS.810 and bin20.fa_assembly.RAST.CDS.1604 and bin20.fa_assembly.RAST.CDS.2010_mRNA

Genes: bin20.fa_assembly.RAST.CDS.2417, bin20.fa_assembly.RAST.CDS.806, bin20.fa_assembly.RAST.CDS.662, bin20.fa_assembly.RAST.CDS.662_mRNA, bin20.fa_assembly.RAST.CDS.807_mRNA, bin20.fa_assembly.RAST.CDS.807, bin20.fa_assembly.RAST.CDS.2010, bin20.fa_assembly.RAST.CDS.810_mRNA, bin20.fa_assembly.RAST.CDS.810, bin20.fa_assembly.RAST.CDS.1604, bin20.fa_assembly.RAST.CDS.2010_mRNA

Subsystem: Valine, leucine and isoleucine degradation